sinapate ester biosynthesis in an organism or community that the file does not name
Subsystem of Clostridium_sp_M62 (aitorres2/Analysis-of-Metabolic-Interactions-in-a-Synthetic-Consortium-Including-Butyrogenic-Gut-Microbes), a genome-scale metabolic model of an organism or community that the file does not name. It holds 3 reactions and 1 gene.

- L-Malate + 1-O-Sinapoyl-beta-D-glucose ⇌ D-Glucose + Sinapoyl malate in the cytosol. 1-O-Sinapoyl-beta-D-glucose:(S)-malate O-sinapoyltransferase (EC 2.3.1.92), encoded by contig_34_83769_82594. KEGG R03323; MetaNetX MNXR108093.
- L-Malate + 1-O-Sinapoyl-beta-D-glucose ⇌ beta-D-Glucose + Sinapoyl malate in the cytosol. 1-O-Sinapoyl-beta-D-glucose:(S)-malate O-sinapoyltransferase (EC 2.3.1.92), encoded by contig_34_83769_82594.
- L-Malate + 1-O-Sinapoyl-beta-D-glucose ⇌ Sinapoyl malate + ALPHA-D-GLUCOSE in the cytosol. 1-O-Sinapoyl-beta-D-glucose:(S)-malate O-sinapoyltransferase (EC 2.3.1.92), encoded by contig_34_83769_82594.